One subsystem of Shewanella_baltica_S30_bc25__testmultiplegenomes_RAST_fbamodel_SEED_model (TheMEMOLab/SalmonMicrobialGenomeAtlas_SMGA), a genome-scale metabolic model of Shewanella baltica: 9 reactions and 8 genes.
The model file names no subsystems; reactions are grouped by the subsystem or pathway that their identifiers have in BiGG, VMH, KEGG or MetaCyc, so a group may be only a fragment of its pathway.

- D-Ribulose5-phosphate → Formate + H+ + 3-4-dihydroxy-2-butanone4-phosphate in the cytosol_0. D ribulose 5 phosphate formate lyase L 3 4 dihydroxybutan 2 one 4 phosphate forming (EC 4.1.99.12), encoded by Shewanella_baltica_S30_bc25__testmultiplegenomes.RAST.CDS.145 or Shewanella_baltica_S30_bc25__testmultiplegenomes.RAST.CDS.1167.
- 4--1-D-Ribitylamino-5-aminouracil + 3-4-dihydroxy-2-butanone4-phosphate → 2 H2O + Phosphate + H+ + 6-7-Dimethyl-8--1-D-ribityllumazine in the cytosol_0. 5 amino 6 D ribitylaminouracil butanedionetransferase (EC 2.5.1.78), encoded by Shewanella_baltica_S30_bc25__testmultiplegenomes.RAST.CDS.1168.
- H+ + 2 6-7-Dimethyl-8--1-D-ribityllumazine → Riboflavin + 4--1-D-Ribitylamino-5-aminouracil in the cytosol_0. 6 7 Dimethyl 8 1 D ribityllumazine 6 7 dimethyl 8 1 D ribityllumazine 2 3 butanediyltransferase (EC 2.5.1.9), encoded by Shewanella_baltica_S30_bc25__testmultiplegenomes.RAST.CDS.1166 or Shewanella_baltica_S30_bc25__testmultiplegenomes.RAST.CDS.2250.
- ATP + Riboflavin ⇌ ADP + FMN + H+ in the cytosol_0. ATP:riboflavin 5'-phosphotransferase (EC 2.7.1.26), encoded by Shewanella_baltica_S30_bc25__testmultiplegenomes.RAST.CDS.3438.
- ATP + FMN → PPi + FAD in the cytosol_0. ATP:FMN adenylyltransferase (EC 2.7.7.2), encoded by Shewanella_baltica_S30_bc25__testmultiplegenomes.RAST.CDS.3438.
- 3 H2O + GTP → PPi + Formate + 3 H+ + 2,5-Diamino-6-(5'-phosphoribosylamino)-4-pyrimidineone in the cytosol_0. GTP 7 8 8 9 dihydrolase diphosphate forming (EC 3.5.4.25), encoded by Shewanella_baltica_S30_bc25__testmultiplegenomes.RAST.CDS.1167 or Shewanella_baltica_S30_bc25__testmultiplegenomes.RAST.CDS.2844.
- H2O + H+ + 2,5-Diamino-6-(5'-phosphoribosylamino)-4-pyrimidineone → NH3 + 5-Amino-6--5-phosphoribosylaminouracil in the cytosol_0. 2 5 Diamino 6 hydroxy 4 5 phosphoribosylamino pyrimidine 2 aminohydrolase (EC 3.5.4.26), encoded by Shewanella_baltica_S30_bc25__testmultiplegenomes.RAST.CDS.1165.
- NADP + 5-Amino-6--5-phosphoribitylaminouracil ⇌ NADPH + H+ + 5-Amino-6--5-phosphoribosylaminouracil in the cytosol_0. 5-amino-6-(5-phosphoribitylamino)uracil:NADP+ 1'-oxidoreductase (EC 1.1.1.193), encoded by Shewanella_baltica_S30_bc25__testmultiplegenomes.RAST.CDS.1165.
- H2O + H+ + 2,5-diamino-6-ribitylamino-4(3H)-pyrimidinone 5'-phosphate → NH3 + 5-Amino-6--5-phosphoribitylaminouracil in the cytosol_0. 2,5-diamino-6-ribitylamino-4(3H)-pyrimidinone 5'-phosphate deaminase (EC 3.5.4.-), encoded by Shewanella_baltica_S30_bc25__testmultiplegenomes.RAST.CDS.1165.

Genes: Shewanella_baltica_S30_bc25__testmultiplegenomes.RAST.CDS.145, Shewanella_baltica_S30_bc25__testmultiplegenomes.RAST.CDS.1167, Shewanella_baltica_S30_bc25__testmultiplegenomes.RAST.CDS.3438, Shewanella_baltica_S30_bc25__testmultiplegenomes.RAST.CDS.2844, Shewanella_baltica_S30_bc25__testmultiplegenomes.RAST.CDS.1168, Shewanella_baltica_S30_bc25__testmultiplegenomes.RAST.CDS.1166, Shewanella_baltica_S30_bc25__testmultiplegenomes.RAST.CDS.2250, Shewanella_baltica_S30_bc25__testmultiplegenomes.RAST.CDS.1165

Subsystem: Riboflavin metabolism